Tyrosine metabolism in Bacteroides sp 1 1 14
Subsystem of AGORA2 Bacteroides sp 1 1 14, a genome-scale metabolic model of Bacteroides sp 1 1 14, version 2.01. It holds 5 reactions and 8 genes.

reaction | equation | compartment | EC | gene rule | PMID
Arogenate dehydrogenase (NAD+) | L-Arogenate + NAD+ <-> CO2 + NADH + L-tyrosine | cytosol | 1.3.1.43 | 469585.3.1706_24.peg | -
2-iminoacetate synthase | S-Adenosyl-L-methionine + NADPH + L-tyrosine <-> 5-Deoxyadenosine + H+ + Iminoglycine + L-methionine + NADP+ + p-Cresol | cytosol | - | 469585.3.2350.peg | -
Tyrosine Transaminase | 2-Oxoglutarate + L-tyrosine <-> 3-(4-hydroxyphenyl)pyruvate + L-glutamate | cytosol | 2.6.1.1, 2.6.1.5, 2.6.1.57, 2.6.1.9 | 469585.3.1708_16_21.peg or 469585.3.1708_16_21.peg or 469585.3.3650_21.peg or 469585.3.3998_21.peg or 469585.3.4888_21.peg or 469585.3.843_20.peg | -
prephenate dehydrogenase | NAD+ + Prephenate -> 3-(4-hydroxyphenyl)pyruvate + CO2 + NADH | cytosol | 1.3.1.12 | 469585.3.1706_24.peg | -
PrephenateNADP+ oxidoreductase(decarboxylating) | NADP+ + Prephenate -> 3-(4-hydroxyphenyl)pyruvate + CO2 + NADPH | cytosol | 1.3.1.13 | 469585.3.peg.1706 | -

Genes: 469585.3.2350.peg, 469585.3.1706_24.peg, 469585.3.peg.1706, 469585.3.1708_16_21.peg, 469585.3.3650_21.peg, 469585.3.3998_21.peg, 469585.3.4888_21.peg, 469585.3.843_20.peg